A KEGG organism pathway
Organism: Formosa sp. Hel3_A1_48 (Prokaryotes > Bacteria > Bacteroidota > Formosa)
The steps and any description are KEGG's general ones. This genome's genes are matched to them by orthology.

Reactions:
Thiamin monophosphate => Thiamin diphosphate. ATP + Thiamin monophosphate <=> ADP + Thiamin diphosphate (R00617, EC 2.7.4.16). Catalysed by thiamine-monophosphate kinase: FORMA_14400.
Glycine => Iminoglycine. Glycine + Oxygen <=> Iminoglycine + Hydrogen peroxide (R07463, EC 1.4.3.19). Catalysed by glycine oxidase: FORMA_14900.
Thiamin monophosphate => Thiamine. Thiamin monophosphate + H2O <=> Thiamine + Orthophosphate (R02135, EC 3.1.3.1, 3.1.3.100). Catalysed by alkaline phosphatase: FORMA_15800; ribosome biogenesis GTPase / thiamine phosphate phosphatase: FORMA_09350.
Thiamin diphosphate => Thiamin monophosphate. Thiamin diphosphate + H2O <=> Thiamin monophosphate + Orthophosphate (R00615, EC 3.6.1.-). Catalysed by ribosome biogenesis GTPase / thiamine phosphate phosphatase: FORMA_09350.
Thiamin diphosphate => Thiamin triphosphate. Thiamin diphosphate + ADP <=> Thiamin triphosphate + AMP (R11319, EC 2.7.4.3). Catalysed by adenylate kinase: FORMA_08090.
D-Glyceraldehyde 3-phosphate + Pyruvate => 1-Deoxy-D-xylulose 5-phosphate. Pyruvate + D-Glyceraldehyde 3-phosphate <=> 1-Deoxy-D-xylulose 5-phosphate + CO2 (R05636, EC 2.2.1.7). Catalysed by 1-deoxy-D-xylulose-5-phosphate synthase: FORMA_13490.
[Enzyme]-cysteine + L-Cysteine => [Enzyme]-S-sulfanylcysteine. [Enzyme]-cysteine + L-Cysteine <=> [Enzyme]-S-sulfanylcysteine + L-Alanine (R07460, EC 2.8.1.7). Catalysed by cysteine desulfurase: FORMA_18100.

Name of this pathway: Thiamine metabolism - Formosa sp. Hel3_A1_48
KEGG pathway foh00730
Class: Metabolism > Metabolism of cofactors and vitamins
